One subsystem of pcSecPichia_NG (edkerk/pcSecYeastSpecies), a genome-scale metabolic model of Komagataella phaffii GS115: 5 reactions.
The model file names no subsystems; reactions are grouped by the subsystem or pathway that their identifiers have in BiGG, VMH, KEGG or MetaCyc, so a group may be only a fragment of its pathway.

- H+ + NADH + 3-(4-Hydroxyphenyl)pyruvate => NAD+ + 3-(4-Hydroxyphenyl)lactate in the mitochondrion. 3-(4-hydroxyphenyl-)lactate formation (EC 1.1.1.222, 1.1.1.237), no gene assigned.
- 3-(4-Hydroxyphenyl)lactate => H2O + trans-4-Hydroxycinnamate in the mitochondrion. 4-hydroxycinnamate formation (EC 4.2.1.-), no gene assigned.
- ATP + CoA + trans-4-Hydroxycinnamate => Diphosphate + AMP + p-coumaroyl-CoA in the mitochondrion. p-coumaroyl-CoA formation (EC 6.2.1.12), no gene assigned.
- H2O + NAD+ + CoA + p-coumaroyl-CoA => H+ + NADH + Acetyl-CoA + 4-hydroxybenzoyl-CoA in the mitochondrion. 4-hydroxybenzoyl-CoA formation, no gene assigned.
- H2O + 4-hydroxybenzoyl-CoA => H+ + CoA + 4-Hydroxybenzoate in the mitochondrion. 4-hydroxybenzoate formation (EC 3.1.2.23), no gene assigned.

Subsystem: Ubiquinone Biosynthesis